BiGGr 562_61462: Metabolite Repair
Organism: Escherichia coli (genome 562.61462)
8 reactions and 2 genes.
The model file names no subsystems; reactions are grouped by the subsystem or pathway that their identifiers have in BiGG, VMH, KEGG or MetaCyc, so a group may be only a fragment of its pathway.

- ADP(3-) + (S)-NADPHX(4-) → adenosine 5'-monophosphate(2-) + hydron + NADPH(4-) + phosphate in the cytosol. NADPHX dehydratase, encoded by NKLFFJBJ_04757.
- H2O + NADPH(4-) → (R)-NADPHX(4-) in the cytosol. NADPH hydratase, encoded by NKLFFJBJ_02122.
- (R)-NADPHX(4-) ⇌ (S)-NADPHX(4-) in the cytosol. NADPHX epimerase, encoded by NKLFFJBJ_04757.
- H2O + NADPH(4-) → (S)-NADPHX(4-) in the cytosol. NADPH hydratase, encoded by NKLFFJBJ_02122.
- H2O + NADH(2-) → (R)-NADHX(2-) in the cytosol. NADH hydratase, encoded by NKLFFJBJ_02122.
- (S)-NADHX(2-) ⇌ (R)-NADHX(2-) in the cytosol. NADHX epimerase, encoded by NKLFFJBJ_04757.
- ADP(3-) + (S)-NADHX(2-) → adenosine 5'-monophosphate(2-) + hydron + NADH(2-) + phosphate in the cytosol. NADHX dehydratase, encoded by NKLFFJBJ_04757.
- H2O + NADH(2-) → (S)-NADHX(2-) in the cytosol. NADH hydratase, encoded by NKLFFJBJ_02122.

Genes: NKLFFJBJ_04757, NKLFFJBJ_02122